One subsystem of BC04_20 (blhansen/GEM_method_review), a genome-scale metabolic model of an organism or community that the file does not name: 3 reactions.
The model file names no subsystems; reactions are grouped by the subsystem or pathway that their identifiers have in BiGG, VMH, KEGG or MetaCyc, so a group may be only a fragment of its pathway.

1. RE2677
   N-acylsphingosine + UDP-D-galactose(2-) => N-acyl-beta-D-galactosylsphingosine + H+ + UDP(3-)  (cytoplasm)

2. RE2666
   N-acyl-beta-D-galactosylsphingosine + UDP-D-galactose(2-) => Digalactosylceramide + H+ + UDP(3-)  (cytoplasm)

3. RE2680
   D-glucosyl-N-acylsphingosine + UDP-D-galactose(2-) => beta-D-galactosyl-(1->4)-beta-D-glucosyl-(1<->1)-N-acylsphingosine + H+ + UDP(3-)  (cytoplasm)

Subsystem: Glycosphingolipid metabolism